One subsystem of AGORA2 Streptococcus pneumoniae 2081074, a genome-scale metabolic model of Streptococcus pneumoniae 2081074, version 2.01: 4 reactions and 2 genes.

1. L-Glutamate 5-Semialdehyde Dehydratase (Spontaneous)
   L-Glutamate 5-semialdehyde => 1-Pyrroline-5-carboxylate + H2O + H+  (cytosol)
   Rhea 28237; KEGG R03314; MetaNetX MNXR99897

2. ornithine carbamoyltransferase, EC 2.1.3.3
   Carbamoyl phosphate + Ornithine <=> L-citrulline + H+ + phosphate  (cytosol)
   Genes: 914137.3.2138_21.peg
   MetaNetX MNXR51003

3. Ornithine Decarboxylase, EC 4.1.1.17
   H+ + Ornithine => CO2 + Putrescine  (cytosol)
   Rhea 22967; KEGG R00670; MetaNetX MNXR102209

4. Spermidine Synthase, EC 2.5.1.16
   S-Adenosylmethioninamine + Putrescine => 5-Methylthioadenosine + H+ + Spermidine  (cytosol)
   Genes: AMCSP09_RS08585
   KEGG R01920; MetaNetX MNXR95860

Subsystem: Urea cycle